AAA044D11_SEED_model (joshamilton/Hamilton_acI_2017): Pentose phosphate pathway
Organism: an organism or community that the file does not name
9 reactions and 9 genes.
The model file names no subsystems; reactions are grouped by the subsystem or pathway that their identifiers have in BiGG, VMH, KEGG or MetaCyc, so a group may be only a fragment of its pathway.

reaction | equation | compartment | EC | gene rule | PMID
beta-D-Glucose-6-phosphate:NADP+ 1-oxoreductase | NADP + beta-D-Glucose 6-phosphate ⇌ H+ + 6-phospho-D-glucono-1-5-lactone + NADPH | cytosol_0 | 1.1.1.49 | AAA044D11_CDS_1242 | -
ATP:D-ribose 5-phosphotransferase | D-Ribose + ATP ⇌ ADP + ribose-5-phosphate | cytosol_0 | 2.7.1.15 | AAA044D11_CDS_2173 | -
Sedoheptulose-7-phosphate:D-glyceraldehyde-3-phosphate | Sedoheptulose7-phosphate + Glyceraldehyde3-phosphate ⇌ D-Xylulose5-phosphate + ribose-5-phosphate | cytosol_0 | 2.2.1.1 | AAA044D11_CDS_1559 | -
D-Ribose-5-phosphate ketol-isomerase | ribose-5-phosphate ⇌ D-Ribulose5-phosphate | cytosol_0 | 5.3.1.6 | AAA044D11_CDS_2251 or AAA044D11_CDS_1784 | -
D-Ribulose-5-phosphate 3-epimerase | D-Ribulose5-phosphate ⇌ D-Xylulose5-phosphate | cytosol_0 | 5.1.3.1 | AAA044D11_CDS_1600 | -
Deoxyribokinase | deoxyribose-5-phosphate + ADP ⇌ ATP + Thyminose | cytosol_0 | 2.7.1.15 | AAA044D11_CDS_2173 | -
ATP:2-dehydro-3-deoxy-D-gluconate 6-phosphotransferase | 2-keto-3-deoxygluconate + ATP ⇌ 2-Keto-3-deoxy-6-phosphogluconate + ADP | cytosol_0 | 2.7.1.45 | AAA044D11_CDS_2163 | -
2-Deoxy-D-ribose-5-phosphate acetaldehyde-lyase | deoxyribose-5-phosphate ⇌ Glyceraldehyde3-phosphate + Acetaldehyde | cytosol_0 | 4.1.2.4 | AAA044D11_CDS_1190 | -
Sedoheptulose-7-phosphate:D-glyceraldehyde-3-phosphate | Sedoheptulose7-phosphate + Glyceraldehyde3-phosphate ⇌ D-Erythrose4-phosphate + D-fructose-6-phosphate | cytosol_0 | 2.2.1.2 | AAA044D11_CDS_1689 | -

Genes: AAA044D11_CDS_1559, AAA044D11_CDS_1689, AAA044D11_CDS_1600, AAA044D11_CDS_1242, AAA044D11_CDS_2173, AAA044D11_CDS_2163, AAA044D11_CDS_2251, AAA044D11_CDS_1784, AAA044D11_CDS_1190